MAGs_co_1157 (ParkinsonLab/ChickenGIT_modeling): S-methyl-5-thio-alpha-D-ribose 1-phosphate degradation I
Organism: an organism or community that the file does not name
3 reactions and 2 genes.

reaction | equation | compartment | EC | gene rule | PMID
rxn03057_c0: 5-Methylthio-5-deoxy-D-ribose-1-phosphate ketol-isomerase | methylthioribose-1-phosphate <-> methylthioribulose-1-phosphate | cytosol | 5.3.1.23 | MAGs_co_1157_fna8_29651_30634 | -
rxn05105_c0: 2,3-diketo-5-methylthiopentyl-1-phosphate keto---enol-isomerase | 2-Hydroxy-3-keto-5-methylthiopentenyl-1-phosphate -> 2,3-diketo5-methylthio-1-phosphopentane | cytosol | 5.3.2.5 | MAGs_co_1157_fna13_41029_42102 | -
rxn39251_c0: S-methyl-5-thioribose-1-phosphate isomerase | 5-Deoxyribose-1-phosphate <-> 5-deoxy-D-ribulose-1-phosphate-c0 | cytosol | 5.3.1.23 | MAGs_co_1157_fna8_29651_30634 | -